997879.7 (emmamglass/PATHGENN), a genome-scale metabolic model of Bacteroides fragilis CL03T12C07: subsystems with one or two reactions
The model file names no subsystems; reactions are grouped by the subsystem or pathway that their identifiers have in BiGG, VMH, KEGG or MetaCyc, so a group may be only a fragment of its pathway.
Gene identifiers with a prefix, such as bfs:BF9343_0156, appear to be sequence matches in KEGG and can belong to other species.

lactose degradation II
1. 3-Ketolactose Hydrolase (rxn38162_c), EC 3.2.1.23
   H2O + 3-Ketolactose <=> beta-D-Glucose + 3-Keto-beta-D-galactose  (cytosol)
   Genes: bfs:BF9343_0156 or bfb:VU15_01205 or pgs:CPT03_12245 or grc:GI584_08315 or bfb:VU15_15075 or bcac:CGC64_03275 or bfb:VU15_21445 or lrs:PX52LOC_03356 or pmw:B2K_29645 or alus:STSP2_02465 or ttj:TTHB032 or luo:HHL09_23130 or alus:STSP2_02529 or vbl:L21SP4_02132 or ttf:THTE_2820 or alus:STSP2_02551 or bfs:BF9343_1733 or bfb:VU15_13905 or bfb:VU15_03950 or bfs:BF9343_1591 or ctx:Clo1313_2861 or fgl:EM308_03155 or tsc:TSC_c19250 or bfb:VU15_03025

Glycosphingolipid biosynthesis - ganglio series
1. N-Acetyl-D-galactosaminyl-(N-acetylneuraminyl)-D-galactosyl-D- glucosylceramide N-acetylhexosaminohydrolase (rxn15478_c), EC 3.2.1.52
   GM2 + H2O <=> N-Acetyl-beta-D-galactosamine + GM3  (cytosol)
   Genes: bfg:BF638R_1735 or gdj:Gdia_1396 or sor:SOR_1642 or bfr:BF1036 or bfr:BF0740 or bfg:BF638R_3114 or fgg:FSB75_00750 or bfs:BF9343_2999 or bfr:BF3246 or bfs:BF9343_3511 or bfs:BF9343_2106 or ssut:TL13_1157 or bfb:VU15_07365 or grs:C7S20_18485 or ark:D6B99_12610 or bfg:BF638R_0386

C5-Branched dibasic acid metabolism
1. Itaconate--CoA ligase (ADP-forming) (rxn30152_c), EC 6.2.1.5
   Itaconate + ATP + CoA <=> Itaconyl-CoA + ADP + Phosphate  (cytosol)
   Genes: bcac:CGC64_13280 or bfr:BF2257 or bfr:BF2256

enterobacterial common antigen biosynthesis
1. Udp-N-Acetyl-D-Glucosamine:Undecaprenyl-Phosphate N-Acetyl-D-Glucosamine Phosphotransferase (rxn08040_c), EC 2.7.8.33
   UDP-N-acetylglucosamine + Undecaprenylphosphate <=> Undecaprenyl diphospho N-acetyl-glucosamine + UMP  (cytosol)
   Genes: gur:Gura_3046 or ffa:FFWV33_16615 or dti:Desti_2538 or parc:CI960_03185 or elz:FCS00_14730 or ego:BBD34_05865 or bcel:BcellWH2_01416

molybdenum cofactor biosynthesis
1. Adenylyl-Molybdopterin:Molybdate Molybdate Transferase (Amp-Forming) (rxn16583_c), EC 2.10.1.1
   Molybdate + 5'-O-{[({[(5aR,8R,9aR)-2-amino-4-oxo-6-sulfanyl-7-sulfido-3,5,5a,8,9a,10-hexahydro-4H-pyrano[3,2-g]pteridin-8-yl]methoxy}phosphinato)oxy]phosphinato}adenosine + H+ <=> Mo-molybdopterin + H2O + AMP  (cytosol)
   Genes: iva:Isova_2221 or aai:AARI_04680

beta-alanine biosynthesis II
1. Propionate--Coa Ligase (rxn28089_c), EC 6.2.1.1, 6.2.1.17
   ATP + CoA + Propionate => PPi + AMP + H+ + Propionyl-CoA  (cytosol)
   Genes: rch:RUM_09930 or bfr:BF0528

Ether lipid metabolism
1. Plasmenylethanolamine ethanolamine phosphohydrolase (rxn31520_c), EC 3.1.4.3
   Plasmenylethanolamine + H2O <=> 1-Alkenyl-2-acylglycerol + H+ + Phosphoethanolamine  (cytosol)
   Genes: bgl:bglu_2g01090
2. R07385 (rxn33140_c), EC 3.1.4.4
   H2O + Plasmenylethanolamine <=> 2-Acyl-1-(1-alkenyl)-sn-glycero-3-phosphate + H+ + Aminoethanol  (cytosol)
   Genes: pox:MB84_26790

Dioxin degradation
1. Salicylate Nadh Oxygen Oxidoreductase 1 Hydroxylating Decarboxylating (rxn31404_c), EC 1.14.13.1
   SALC + NADH + O2 + 2 H+ => Catechol + H2O + NAD + CO2  (cytosol)
   Genes: cmd:B841_08650 or amyc:CU254_26845

Polycyclic aromatic hydrocarbon degradation
1. 1-Hydroxy-2-Naphthoate,Nadh:Oxygen Oxidoreductase (2-Hydroxylating, Decarboxylating) (rxn03906_c), EC 1.14.13.1, 1.14.13.135
   1-Hydroxy-2-naphthoate + NADH + O2 + 2 H+ => 1,2-Naphthalenediol + H2O + NAD + CO2  (cytosol)
   Genes: cmd:B841_08650 or amyc:CU254_26845
2. Cis-4,5-Dihydroxycyclohexa-1(6),2-Diene-1,2-Dicarboxylate:Nad+ Oxidoreductase (rxn03587_c), EC 1.3.1.64
   Phthalate-4,5-cis-dihydrodiol + NAD => 4,5-Dihydroxyphthalate + NADH + H+  (cytosol)
   Genes: del:DelCs14_1659

N-Glycan biosynthesis
1. GDPmannose:dolichyl-phosphate O-beta-D-mannosyltransferase (rxn05918_c), EC 2.4.1.83
   GDP-mannose + Dolichyl phosphate + H+ <=> Dolichyl phosphate D-mannose + GDP  (cytosol)
   Genes: tko:TK1909 or sgn:SGRA_0700 or hax:BALOs_0034 or bfs:BF9343_3177 or tprf:A3L09_05450 or bfs:BF9343_2878

Phenylpropanoid biosynthesis
1. Beta-D-Glucosyl-2-Coumarinate Glucohydrolase (rxn33569_c), EC 3.2.1.21
   beta-D-Glucosyl-2-coumarinate + H2O <=> 2-Coumarinate + beta-D-Glucose  (cytosol)
   Genes: bis:DXK01_002960 or bfr:BF4372 or bfs:BF9343_2818 or bfg:BF638R_0824 or bfb:VU15_03990 or bfb:VU15_03505 or ttu:TERTU_3750 or salh:HMF8227_00894 or bfb:VU15_01260 or bfr:BF3064 or dun:FDZ78_00815 or bfb:VU15_00975
2. S-Adenosyl-L-Methionine:Caffeoyl-Coa 3-O-Methyltransferase (rxn33703_c), EC 2.1.1.104
   5-Hydroxyferuloyl-CoA + S-Adenosyl-L-methionine <=> Sinapoyl-CoA + S-Adenosyl-homocysteine + H+  (cytosol)
   Genes: bfg:BF638R_4358

Biosynthesis of unsaturated fatty acids
1. rxn07573 (rxn07573_c), EC 1.1.1.-
   3-Oxostearoyl-CoA + NADPH + H+ <=> 3-Hydroxystearoyl-CoA + NADP  (cytosol)
   Genes: psor:RSJ16_11245 or dwd:DSCW_59060 or spoa:EQM13_17665 or erb:A4V01_17360 or ppy:PPE_04871 or fli:Fleli_3714 or bfr:BF4118

Carbon fixation in photosynthetic organisms
1. Transketolase, Putative (rxn31366_c), EC 2.2.1.1
   D-fructose-6-phosphate + Glyceraldehyde3-phosphate <=> D-Xylulose5-phosphate + D-Erythrose4-phosphate  (cytosol)
   Genes: mpk:VL20_2422 or bfr:BF1652 or bhf:C3V43_13610
2. Sedoheptulose 1,7-Bisphosphate D-Glyceraldehyde-3-Phosphate-Lyase (rxn31868_c), EC 4.1.2.-, 4.1.2.13
   D-Erythrose4-phosphate + Glycerone-phosphate <=> Sedoheptulose 1,7-bisphosphate  (cytosol)
   Genes: bfr:BF3299 or bfs:BF9343_3004

Butirosin and neomycin biosynthesis
1. FMN reductase (rxn13939_c), EC 1.5.1.-, 1.5.1.29, 1.5.1.38
   NADPH + FMN + H+ <=> NADP + FMNH2  (cytosol)
   Genes: bcae:A4V03_13825 or ceu:A7L45_20090 or fpla:A4U99_00840 or mpi:Mpet_2012
2. FMNH2:NAD+ oxidoreductase (rxn03974_c), EC 1.5.1.-, 1.5.1.29, 1.5.1.39
   NAD + FMNH2 <=> NADH + FMN + H+  (cytosol)
   Genes: ceu:A7L45_20090 or psil:PMA3_18105 or mpi:Mpet_2012

superpathway of seleno-compound metabolism
1. O3-Acetyl-L-serine acetate-lyase (adding hydrogen sulfide) (rxn35480_c), EC 2.5.1.47
   O-Acetyl-L-serine + Selenide <=> Selenocysteine + Acetate  (cytosol)
   Genes: pfla:Pflav_073950 or bfs:BF9343_4247 or bfs:BF9343_3165 or ccel:CCDG5_1697

Arachidonic acid metabolism
1. Glutathione: 15-HPETE oxidoreductase (rxn04841_c), EC 1.11.1.9
   15(S)-HPETE + 2 GSH => Oxidized glutathione + 15(S)-HETE + H2O  (cytosol)
   Genes: lao:AOX59_11670 or eli:ELI_06990 or bfb:VU15_17370 or prn:BW723_00545 or peg:E5R92_01000
2. Glutathione: 5-HPETE oxidoreductase (rxn04840_c), EC 1.11.1.9
   5(S)-HPETE + 2 GSH => 5-HETE + H2O + Oxidized glutathione  (cytosol)
   Genes: lao:AOX59_11670 or eli:ELI_06990 or bfb:VU15_17370 or prn:BW723_00545 or peg:E5R92_01000

Styrene degradation
1. Acrylamidase (rxn38278_c), EC 3.5.1.4
   Acrylamide + H2O => Acrylate + NH3  (cytosol)
   Genes: lagg:B0E33_10030 or vei:Veis_0353

Aminobenzoate degradation
1. Acylamide aminohydrolase (rxn03869_c), EC 3.5.1.4
   Benzamide + H2O => Benzoate + NH3  (cytosol)
   Genes: lagg:B0E33_10030 or vei:Veis_0353
2. vanillin:NAD oxidoreductase (rxn03969_c), EC 1.2.1.67
   Vanillin + H2O + NAD <=> Vanillate + NADH + 2 H+  (cytosol)
   Genes: pstg:E8M01_18255

superpathway of (Kdo)2-lipid A biosynthesis
1. D-Arabinose-5-Phosphate Aldose-Ketose-Isomerase (rxn32044_c), EC 5.3.1.13
   D-Ribulose5-phosphate <=> D-Arabinose5-phosphate  (cytosol)
   Genes: lum:CNR27_13340 or bfr:BF0172

Xylene degradation
1. 2-Hydroxy-5-Methyl-Cis,Cis-Muconate 2-Oxo-5-Methyl-Cis-Muconate Isomerase (rxn03690_c), EC 5.3.2.-
   2-Hydroxy-5-methyl-cis,cis-muconate <=> 2-Oxo-5-methyl-cis-muconate  (cytosol)
   Genes: bfr:BF1962

dTDP-3-acetamido-alpha-D-fucose biosynthesis
1. Dtdp-3-Amino-3,6-Dideoxy-Alpha-D-Galactopyranose:2-Oxoglutarate Aminotransferase (rxn16665_c), EC 2.6.1.90
   dTDP-3-amino-3,6-dideoxy-alpha-D-galactopyranose + 2-Oxoglutarate <=> TDP-3-keto-6-deoxy--alphaD-galactose + L-Glutamate  (cytosol)
   Genes: ag:AAS55722
2. Dtdp-4-Dehydro-6-Deoxy-Alpha-D-Glucopyranose:Dtdp-3-Dehydro-6-Deoxy-Alpha-D-Galactopyranose Isomerase (rxn16742_c), EC 5.3.2.3
   dTDP-4-oxo-6-deoxy-D-glucose <=> TDP-3-keto-6-deoxy--alphaD-galactose  (cytosol)
   Genes: ag:AAS55720

cyanate degradation
1. Carbonic acid hydro-lyase (rxn37640_c), EC 4.2.1.1
   H+ + H2CO3 <=> H2O + CO2  (cytosol)
   Genes: alg:AQULUS_11450 or bfr:BF3286

Biosynthesis of ansamycins
1. 1-deoxy-1-imino-D-erythrose 4-phosphate synthase (rxn38499_c), EC 2.2.1.1
   Aminofructose 6-phosphate + ribose-5-phosphate <=> Iminoerythrose 4-phosphate + Sedoheptulose7-phosphate  (cytosol)
   Genes: mpk:VL20_2422 or bfr:BF1652 or bhf:C3V43_13610

Lysine degradation
1. L-Lysine 2,3-aminomutase (rxn00321_c), EC 5.4.3.2
   L-Lysine <=> L-beta-Lysine  (cytosol)
   Genes: bfb:VU15_16030

S-methyl-5'-thioadenosine degradation III
1. S-Methyl-5'-Thioadenosine Amidohydrolase (rxn16503_c), EC 3.5.4.31
   H2O + H+ + 5-Methylthioadenosine <=> 5'-Deoxy-5'-methylthioinosine + NH3  (cytosol)
   Genes: afla:FHG64_01550

Biosynthesis of type II polyketide backbone
1. R09259 (rxn16119_c)
   3,5,7,9,11,13,15-Heptaoxo-hexadecanoyl-[acp] <=> 7,9,12-Octaketide intermediate 1  (cytosol)
   Genes: svi:Svir_33710

Polyketide sugar unit biosynthesis
1. dTDP-4-amino-4,6-dideoxy-D-glucose:2-oxoglutarate aminotransferase (rxn01999_c), EC 2.6.1.33
   dTDP-4-amino-4,6-dideoxy-D-glucose + 2-Oxoglutarate <=> L-Glutamate + dTDP-4-oxo-6-deoxy-D-glucose  (cytosol)
   Genes: esh:C1N69_14925

pyruvate fermentation to acetate and lactate I
1. Pyruvate Dehydrogenase (rxn30418_c), EC 1.2.1.-, 1.2.1.M10, 1.2.4.1
   NAD + CoA + Pyruvate <=> NADH + CO2 + Acetyl-CoA  (cytosol)
   Genes: bfr:BF1618 or bfr:BF0024

superpathway of cytosolic glycolysis (plants), pyruvate dehydrogenase and TCA cycle
1. 2-Oxoglutarate dehydrogenase complex (rxn17745_c), EC 1.2.1.M9, 1.2.4.2, 1.8.1.4
   NAD + CoA + 2-Oxoglutarate <=> NADH + CO2 + Succinyl-CoA  (cytosol)
   Genes: bfr:BF1618 or bfr:BF0024 or bfb:VU15_06850

Biosynthesis of type II polyketide products
1. R09354 (rxn16195_c)
   Plicamycin => 4'-keto-mithramycin + 2 H+  (cytosol)
   Genes: ag:CAK50787

Caprolactam degradation
1. epsilon-Caprolactone lactonohydrolase (rxn02663_c), EC 3.1.1.-, 3.1.1.17
   2-Oxepanone + H2O => 6-Hydroxyhexanoate + H+  (cytosol)
   Genes: psl:Psta_4204

Kdo transfer to lipid IVA III (Chlamydia)
1. Cmp-3-Deoxy-D-Manno-Oct-2-Ulosonate:(Kdo)2-Lipid Iva 3-Deoxy-D-Manno-Oct-2-Ulosonate Transferase [(2->8) Glycosidic Bond-Forming] (rxn16607_c), EC 2.4.99.14
   CMP-KDO + kdo2-lipid iva <=> Kdo3-lipid IVA + CMP + H+  (cytosol)
   Genes: bfg:BF638R_4066

L-lysine biosynthesis I
1. L-Aspartate-4-Semialdehyde Hydro-Lyase (Adding Pyruvate And Cyclizing) (rxn01644_c), EC 4.2.1.52
   Pyruvate + L-Aspartate4-semialdehyde => Dihydrodipicolinate + 2 H2O + H+  (cytosol)

capsaicin biosynthesis
1. RXN-8926 (rxn25238_c)
   Isobutyryl-CoA + 3 H2O + H+ + 2 Malonyl-acyl-carrierprotein- <=> (E)-8-methyl-6-nonenoate + 4 O2 + CoA + 2 ACP  (cytosol)
2. rxn41088_c
   9 NADPH + 8 H+ + Isobutyryl-CoA + 2 Malonyl-acyl-carrierprotein- <=> 5 H2O + 9 NADP + CoA + 2 ACP + (E)-8-methyl-6-nonenoate  (cytosol)

L-proline biosynthesis II (from arginine)
1. L-Citrulline N5-carbamoyldihydrolase (rxn00465_c), EC 3.5.1.20
   H2O + 2 H+ + Citrulline <=> CO2 + NH3 + Ornithine  (cytosol)

iron reduction and absorption
1. RXN-9458.ce (rxn25583_c)
   2 Fe2+ [extracellular] <=> 2 Fe2+ [cytosol]

type IV lipoteichoic acid biosynthesis (S. pneumoniae)
1. choline transport via diffusion (extracellular to periplasm) (rxn08214_c)
   Choline [extracellular] <=> Choline [cytosol]

assimilatory sulfate reduction II
1. SULFITE-REDUCTASE-FERREDOXIN-RXN (rxn27266_c), EC 1.8.7.1
   6 Oxidized-ferredoxins + 3 H2O + H2S <=> 6 Reduced-ferredoxins + 6 H+ + Sulfite  (cytosol)

nitrogen fixation II (flavodoxin)
1. Reduced Flavodoxin:Dinitrogen Oxidoreductase (Atp-Hydrolysing) (rxn20288_c), EC 1.19.6.1
   H2O + ATP + 7 H+ + N2 + 6 Reduced-flavodoxins <=> ADP + Phosphate + 2 NH3 + 6 Oxidized-flavodoxins  (cytosol)

nitrite-dependent anaerobic methane oxidation
1. R09996 (rxn16842_c)
   2 NO <=> O2 + N2  (cytosol)